KBase model GCF_000829395.1: Arginine and proline metabolism
Organism: Paucilactobacillus hokkaidonensis JCM 18461
14 reactions and 10 genes.
The model file names no subsystems; reactions are grouped by the subsystem or pathway that their identifiers have in BiGG, VMH, KEGG or MetaCyc, so a group may be only a fragment of its pathway.

- 2-Oxoglutarate + N-Acetylornithine <-> L-Glutamate + 2-Acetamido-5-oxopentanoate in the cytosol. N2-Acetyl-L-ornithine:2-oxoglutarate aminotransferase (EC 2.6.1.11), encoded by LOOC260_RS00165.
- ATP + L-Glutamate <-> ADP + L-Glutamyl 5-phosphate in the cytosol. ATP:L-glutamate 5-phosphotransferase (EC 2.7.2.11), encoded by LOOC260_RS10000.
- NADPH + H+ + L-Glutamyl 5-phosphate -> NADP + Phosphate + L-Glutamate5-semialdehyde in the cytosol. L-glutamate-5-semialdehyde:NADP+ 5-oxidoreductase (phosphorylating) (EC 1.2.1.41), encoded by LOOC260_RS09995.
- L-Glutamate5-semialdehyde -> H2O + H+ + 1-Pyrroline-5-carboxylate in the cytosol. L-glutamate 5-semialdehyde dehydratase (spontaneous), no gene assigned.
- NADP + L-Proline <-> NADPH + 2 H+ + 1-Pyrroline-5-carboxylate in the cytosol. L-Proline:NADP+ 5-oxidoreductase (EC 1.5.1.2), encoded by LOOC260_RS02075.
- NAD + L-Proline <-> NADH + 2 H+ + 1-Pyrroline-5-carboxylate in the cytosol. L-Proline:NAD+ 5-oxidoreductase (EC 1.5.1.2), encoded by LOOC260_RS02075.
- Acetyl-CoA + L-Glutamate -> CoA + H+ + N-Acetyl-L-glutamate in the cytosol. Acetyl-CoA:L-glutamate N-acetyltransferase (EC 2.3.1.1), encoded by LOOC260_RS00155.
- L-Glutamate + N-Acetylornithine <-> Ornithine + N-Acetyl-L-glutamate in the cytosol. N2-Acetyl-L-ornithine:L-glutamate N-acetyltransferase (EC 2.3.1.35), encoded by LOOC260_RS00155.
- H2O + N-Acetylornithine <-> Acetate + Ornithine in the cytosol. N2-Acetyl-L-ornithine amidohydrolase (EC 3.5.1.14, 3.5.1.16), encoded by LOOC260_RS09985.
- Ornithine + Carbamoylphosphate -> Phosphate + H+ + Citrulline in the cytosol. Carbamoyl-phosphate:L-ornithine carbamoyltransferase (EC 2.1.3.3), encoded by LOOC260_RS00170.
- Ornithine + H+ -> CO2 + Putrescine in the cytosol. L-ornithine carboxy-lyase (putrescine-forming) (EC 4.1.1.17), no gene assigned.
- ATP + N-Acetyl-L-glutamate <-> ADP + n-acetylglutamyl-phosphate in the cytosol. ATP:N-acetyl-L-glutamate 5-phosphotransferase (EC 2.7.2.8), encoded by LOOC260_RS00160.
- NADPH + H+ + n-acetylglutamyl-phosphate -> NADP + Phosphate + 2-Acetamido-5-oxopentanoate in the cytosol. N-acetyl-L-glutamate-5-semialdehyde:NADP+ 5-oxidoreductase (phosphrylating) (EC 1.2.1.38), encoded by LOOC260_RS00150.
- H2O + 4-Guanidinobutanamide -> NH3 + 4-Guanidinobutanoate in the cytosol. 4-Guanidinobutanamide amidohydrolase (EC 3.5.1.4), encoded by LOOC260_RS10810.